One subsystem of FNEB6-bin-10_model_KBase_model (celawson87/reverseEcology), a genome-scale metabolic model of an organism or community that the file does not name: 10 reactions and 18 genes.
The model file names no subsystems; reactions are grouped by the subsystem or pathway that their identifiers have in BiGG, VMH, KEGG or MetaCyc, so a group may be only a fragment of its pathway.

1. (S)-3-Hydroxybutanoyl-CoA:NADP+ oxidoreductase, EC 1.1.1.157
   NADP + (S)-3-Hydroxybutyryl-CoA <=> NADPH + H+ + Acetoacetyl-CoA  (cytosol_0)
   Genes: ((FNEB6-bin-10.genome.CDS.12658 or FNEB6-bin-10.genome.CDS.12343 or FNEB6-bin-10.genome.CDS.9717)) or ((FNEB6-bin-10.genome.CDS.12658 or FNEB6-bin-10.genome.CDS.9717 or FNEB6-bin-10.genome.CDS.12343))

2. Catechol:oxygen 2,3-oxidoreductase(decyclizing), EC 1.13.11.2
   O2 + Catechol <=> H+ + 2-Hydroxymuconic semialdehyde  (cytosol_0)
   Genes: FNEB6-bin-10.genome.CDS.12409

3. 2,3-dihydroxybenzenesulfonate 2,3-dioxygenase, EC 1.13.11.2
   H2O + O2 + 3-Sulfocatechol <=> 2 H+ + Sulfite + 2-Hydroxymuconate  (cytosol_0)
   Genes: FNEB6-bin-10.genome.CDS.12409

4. 4-oxalocrotonate tautomerase, EC 5.3.2.-, 5.3.2.6
   2-Hydroxymuconate => 4-Oxalocrotonate  (cytosol_0)
   Genes: FNEB6-bin-10.genome.CDS.10215 or FNEB6-bin-10.genome.CDS.8767

5. Catechol:oxygen 1,2-oxidoreductase(decyclizing), EC 1.13.11.1
   O2 + Catechol => 2 H+ + cis,cis-Muconate  (cytosol_0)
   Genes: ((FNEB6-bin-10.genome.CDS.13094)) or ((FNEB6-bin-10.genome.CDS.13094))

6. Protocatechuate:oxygen 3,4-oxidoreductase (decyclizing), EC 1.13.11.3
   O2 + Protocatechuate => 2 H+ + 3-Carboxy-cis,cis-muconate  (cytosol_0)
   Genes: ((FNEB6-bin-10.genome.CDS.9449)) or ((FNEB6-bin-10.genome.CDS.9450))

7. 2-Carboxy-2,5-dihydro-5-oxofuran-2-acetate lyase (decyclizing), EC 5.5.1.2
   4-Carboxymuconolactone <=> H+ + 3-Carboxy-cis,cis-muconate  (cytosol_0)
   Genes: FNEB6-bin-10.genome.CDS.10998 or FNEB6-bin-10.genome.CDS.13200

8. rxn03871, EC 3.1.2.-
   H2O + 2-Oxocyclohexane-1-carbonyl-CoA <=> 2 H+ + Pimeloyl-CoA  (cytosol_0)
   Genes: FNEB6-bin-10.genome.CDS.12022

9. 4-Carboxymuconolactone carboxy-lyase, EC 4.1.1.44
   H+ + 4-Carboxymuconolactone => CO2 + 3-oxoadipate-enol-lactone  (cytosol_0)
   Genes: FNEB6-bin-10.genome.CDS.13470 or FNEB6-bin-10.genome.CDS.10315 or FNEB6-bin-10.genome.CDS.10394 or FNEB6-bin-10.genome.CDS.13479

10. 4-Carboxymethylbut-3-en-4-olide enol-lactonohydrolase, EC 3.1.1.24
   H2O + 3-oxoadipate-enol-lactone => H+ + 3-Oxoadipate  (cytosol_0)
   Genes: FNEB6-bin-10.genome.CDS.11000 or FNEB6-bin-10.genome.CDS.8617

Subsystem: Benzoate degradation